One subsystem of faecalibacterium_taiwanense (brovolia/bacmodel), a genome-scale metabolic model of Faecalibacterium taiwanense: 3 reactions and 2 genes.

- 3-Hydroxypropanoyl-CoA <-> H2O + Acrylyl-CoA in the cytosol. 3-Hydroxypropionyl-CoA hydro-lyase (EC 4.2.1.116), no gene assigned.
- Acetyl-CoA + carboxybiotin -> Malonyl-CoA + BIOT in the cytosol. Acetyl-CoA carbon-dioxide ligase (EC 2.1.3.15), encoded by scaffold2_size492260_164 and scaffold2_size492260_165.
- Acetyl-CoA + Carboxybiotin-carboxyl-carrier protein -> Malonyl-CoA + Holo-[carboxylase] in the cytosol. Acetyl-CoA:carbon-dioxide ligase (ADP-forming) (EC 2.1.3.15), encoded by scaffold2_size492260_164 and scaffold2_size492260_165.

Genes: scaffold2_size492260_164, scaffold2_size492260_165

Subsystem: 3-hydroxypropanoate cycle